Geraniol degradation in Ligilactobacillus salivarius
Subsystem of Lactobacillus salivarius strain KLW004 (Tjmoutinho/Lactobacillus), a genome-scale metabolic model of Ligilactobacillus salivarius. It holds 5 reactions and 3 genes.
The model file names no subsystems; reactions are grouped by the subsystem or pathway that their identifiers have in BiGG, VMH, KEGG or MetaCyc, so a group may be only a fragment of its pathway.

- H2O + NAD + Geranial <=> NADH + 2 H+ + Geranic acid in the cytosol. rxn07875 (EC 1.2.1.-, 1.2.1.86), encoded by 1624__SBML_DOT]SBML_DOT__peg_._1212.
- 3-Hydroxy-3-(4-methylpent-3-en-1-yl)glutaryl-CoA <=> Acetate + 7-Methyl-3-oxo-6-octenoyl-CoA in the cytosol. 3-hydroxy-3-(4-methylpent-3-en-1-yl)glutaryl-CoA acetate-lyase (7-methyl-3-oxooct-6-enoyl-CoA-forming) (EC 4.1.3.26, 4.1.3.4), encoded by 1624__SBML_DOT]SBML_DOT__peg_._260.
- H2O + NAD + (R)-(+)-Citronellal <=> NADH + 2 H+ + Citronellate in the cytosol. rxn07876 (EC 1.2.1.-), encoded by 1624__SBML_DOT]SBML_DOT__peg_._1212.
- H2O + NAD + (S)-(-)-Citronellal <=> NADH + 2 H+ + Citronellate in the cytosol. rxn07885 (EC 1.2.1.-), encoded by 1624__SBML_DOT]SBML_DOT__peg_._1212.
- NAD + 3-Hydroxy-5-methylhex-4-enoyl-CoA <=> NADH + H+ + 5-Methyl-3-oxo-4-hexenoyl-CoA in the cytosol. 3-hydroxy-5-methylhex-4-enoyl-CoA:NAD+ oxidoreductase (EC 1.1.1.35), encoded by 1624__SBML_DOT]SBML_DOT__peg_._1305.

Genes: 1624__SBML_DOT]SBML_DOT__peg_._1212, 1624__SBML_DOT]SBML_DOT__peg_._260, 1624__SBML_DOT]SBML_DOT__peg_._1305